C4 photosynthetic carbon assimilation cycle, NAD-ME type in an organism or community that the file does not name
Subsystem of HS (PaulineGHG/aucomana), a genome-scale metabolic model of an organism or community that the file does not name. It holds 6 reactions and 14 genes.

- (S)-malate + NAD+ → pyruvate + CO2 + NADH in the cytosol. malate dehydrogenase (oxaloacetate-decarboxylating), encoded by CP000802_1_1557.
- L-aspartate + 2-oxoglutarate ⇌ oxaloacetate + L-glutamate in the cytosol. aspartate transaminase, encoded by (CP000802_1_1517) or (CP000802_1_1032) or (CP000802_1_2428) or (CP000802_1_2505).
- 2-oxoglutarate + L-aspartate ⇌ oxaloacetate + L-glutamate in the cytosol. aspartate transaminase, encoded by (CP000802_1_1517) or (CP000802_1_1032) or (CP000802_1_2428) or (CP000802_1_2505).
- (S)-malate + NAD+ ⇌ oxaloacetate + NADH + H+ in the cytosol. malate/L-lactate dehydrogenase, encoded by (CP000802_1_0853) or (CP000802_1_2338) or (CP000802_1_1557) or (CP000802_1_3427) or (CP000802_1_3782).
- phosphoenolpyruvate + hydrogencarbonate → phosphate + oxaloacetate in the cytosol. phosphoenolpyruvate carboxylase, encoded by CP000802_1_4189.
- hydrogencarbonate + H+ ⇌ CO2 + H2O in the cytosol. carbonic anhydrase, encoded by (CP000802_1_0404) or (CP000802_1_0130) or (CP000802_1_0039) or (CP000802_1_1305).